Actinobacillus_5 (cgj-tang/MAMBO_MCMC_run): Propanoate metabolism
Organism: an organism or community that the file does not name
5 reactions and 6 genes.
The model file names no subsystems; reactions are grouped by the subsystem or pathway that their identifiers have in BiGG, VMH, KEGG or MetaCyc, so a group may be only a fragment of its pathway.

1. Glycerone-phosphate phospho-lyase (rxn00748_c0), EC 4.2.3.3
   Glycerone-phosphate → Phosphate + H+ + 2-Oxopropanal  (cytosol_0)
   Genes: kb|g.2152.peg.310

2. Acetyl-CoA:formate C-acetyltransferase (rxn04794_c0), EC 2.3.1.-, 2.3.1.54
   CoA + 2-Oxobutyrate ⇌ Formate + Propionyl-CoA  (cytosol_0)
   Genes: (kb|g.2152.peg.570) or (kb|g.2152.peg.1847)

3. acetyl-CoA:phosphate acetyltransferase (rxn00670_c0), EC 2.3.1.-, 2.3.1.222, 2.3.1.8
   Phosphate + H+ + Propionyl-CoA ⇌ CoA + Propionyl phosphate  (cytosol_0)
   Genes: kb|g.2152.peg.1704

4. ATP:acetate phosphotransferase (rxn00985_c0), EC 2.7.2.1, 2.7.2.15
   ATP + H+ + Propionate ⇌ ADP + Propionyl phosphate  (cytosol_0)
   Genes: kb|g.2152.peg.1761

5. Propane-1,2-diol:NAD+ oxidoreductase (rxn01615_c0), EC 1.1.1.77
   NAD + 1,2-Propanediol ⇌ NADH + H+ + L-Lactaldehyde  (cytosol_0)
   Genes: kb|g.2152.peg.762

Genes: kb|g.2152.peg.310, kb|g.2152.peg.1704, kb|g.2152.peg.570, kb|g.2152.peg.1847, kb|g.2152.peg.1761, kb|g.2152.peg.762